Phosphotransferase system (PTS) - Corynebacterium ulcerans 0102
KEGG pathway cue02060
Organism: Corynebacterium ulcerans 0102 (Prokaryotes > Bacteria > Actinomycetota > Corynebacterium)
Derived from the reference map by orthology, which does not show that the pathway is active here.
Class: Environmental Information Processing > Membrane transport

[Interactions and regulation (reference wiring, genes placed by orthology)]
- ptsI activates ptsH by phosphorylation.
- ptsH activates CULC0102_0168 [crr], CULC0102_0167 [nagE], ptsG, the complex of CULC0102_0126 [ulaA] + CULC0102_0125 [ulaC] and CULC0102_1557 [manP] by phosphorylation.
- CULC0102_0168 [crr] is linked to D-Glucose 6-phosphate (relation type not given).
- CULC0102_0167 [nagE] is linked to N-Acetyl-D-glucosamine 6-phosphate (relation type not given).
- CULC0102_0168 [crr] is linked to Maltose 6'-phosphate/D-Glucose 6-phosphate (relation type not given).
- ptsG is linked to Arbutin 6-phosphate/Salicin 6-phosphate (relation type not given).
- CULC0102_0168 [crr] is linked to Arbutin 6-phosphate/Salicin 6-phosphate/6-Phospho-beta-D-glucosyl-(1,4)-D-glucose (relation type not given).
- CULC0102_0168 [crr] is linked to N-Acetylmuramic acid 6-phosphate (relation type not given).
- CULC0102_0168 [crr] is linked to alpha,alpha'-Trehalose 6-phosphate (relation type not given).
- CULC0102_1557 [manP] activates D-Mannose 6-phosphate by phosphorylation.
- The complex of CULC0102_0126 [ulaA] + CULC0102_0125 [ulaC] is linked to L-Ascorbate 6-phosphate (relation type not given).
- ptsH activates ptsF by phosphorylation.
- D-Glucose is linked to CULC0102_0168 [crr] (relation type not given).
- fruK is linked to beta-D-Fructose 1,6-bisphosphate (relation type not given).
- N-Acetyl-D-glucosamine is linked to CULC0102_0167 [nagE] (relation type not given).
- Maltose/D-Glucose is linked to CULC0102_0168 [crr] (relation type not given).
- Arbutin/Salicin is linked to ptsG (relation type not given).
- Arbutin/Salicin/Cellobiose is linked to CULC0102_0168 [crr] (relation type not given).
- alpha,alpha-Trehalose is linked to CULC0102_0168 [crr] (relation type not given).
- N-Acetylmuramate is linked to CULC0102_0168 [crr] (relation type not given).
- D-Mannose activates CULC0102_1557 [manP] by phosphorylation.
- Ascorbate is linked to the complex of CULC0102_0126 [ulaA] + CULC0102_0125 [ulaC] (relation type not given).

[Genes]
- fruK (CULC0102_1459): 1-phosphofructokinase [K00882; EC 2.7.1.56]
- ptsG (CULC0102_1109): PTS system glucose-specific transporter subunit II [K02757; EC 2.7.1.-]
- ptsF (CULC0102_1460): PTS system fructose-specific transporter subunit II [K02770; EC 2.7.1.202]
- CULC0102_0168: PTS system N-acetylglucosamine-specific component II [K02777; EC 2.7.1.-]
- ptsH (CULC0102_1461): phosphocarrier protein HPr [K02784]
- CULC0102_0167: PTS system N-acetylglucosamine-specific component II [K02804; EC 2.7.1.193]
- CULC0102_0125: hypothetical protein [K02821; EC 2.7.1.194]
- CULC0102_0126: putative membrane protein [K03475]
- ptsI (CULC0102_1457): phosphoenolpyruvate-protein phosphotransferase [K08483; EC 2.7.3.9]
- CULC0102_1557: PTS system, fructose-specific II ABC component [K25814; EC 2.7.1.191]
